A KEGG organism pathway
Organism: Amycolatopsis mediterranei U32 (Prokaryotes > Bacteria > Actinomycetota > Amycolatopsis)
Derived from the reference map by orthology, which does not show that the pathway is active here.

[Reactions]
- 3-Hydroxy-3-(4-methylpent-3-en-1-yl)glutaryl-CoA => 7-Methyl-3-oxo-6-octenoyl-CoA. 3-Hydroxy-3-(4-methylpent-3-en-1-yl)glutaryl-CoA <=> 7-Methyl-3-oxo-6-octenoyl-CoA + Acetate (R08090, EC 4.1.3.4). Catalysed by hydroxymethylglutaryl-CoA lyase: hmgL (AMED_1462), hmgL (AMED_0975).
- 7-Methyl-3-oxo-6-octenoyl-CoA => 5-Methylhex-4-enoyl-CoA. 7-Methyl-3-oxo-6-octenoyl-CoA + CoA <=> 5-Methylhex-4-enoyl-CoA + Acetyl-CoA (R08091, EC 2.3.1.16). Catalysed by acetyl-CoA acyltransferase: fadA (AMED_2631), fadA (AMED_3855), fadA (AMED_4613), fadA (AMED_7190).
- (2E)-5-Methylhexa-2,4-dienoyl-CoA => 3-Hydroxy-5-methylhex-4-enoyl-CoA. (2E)-5-Methylhexa-2,4-dienoyl-CoA + H2O <=> 3-Hydroxy-5-methylhex-4-enoyl-CoA (R08093, EC 4.2.1.17). Catalysed by enoyl-CoA hydratase: paaG (AMED_0542), paaG (AMED_1614); 3-hydroxyacyl-CoA dehydrogenase / enoyl-CoA hydratase / 3-hydroxybutyryl-CoA epimerase: fadB (AMED_7893).
- 3-Hydroxy-5-methylhex-4-enoyl-CoA => 5-Methyl-3-oxo-4-hexenoyl-CoA. 3-Hydroxy-5-methylhex-4-enoyl-CoA + NAD+ <=> 5-Methyl-3-oxo-4-hexenoyl-CoA + NADH + H+ (R08094, EC 1.1.1.35). Catalysed by 3-hydroxyacyl-CoA dehydrogenase / enoyl-CoA hydratase / 3-hydroxybutyryl-CoA epimerase: fadB.
- 5-Methyl-3-oxo-4-hexenoyl-CoA => 3-Methylcrotonyl-CoA. 5-Methyl-3-oxo-4-hexenoyl-CoA + CoA <=> 3-Methylcrotonyl-CoA + Acetyl-CoA (R08095, EC 2.3.1.16). Catalysed by acetyl-CoA acyltransferase: fadA.
- cis-2-Methyl-5-isopropylhexa-2,5-dienoyl-CoA => 3-Hydroxy-2,6-dimethyl-5-methylene-heptanoyl-CoA. cis-2-Methyl-5-isopropylhexa-2,5-dienoyl-CoA + H2O <=> 3-Hydroxy-2,6-dimethyl-5-methylene-heptanoyl-CoA (R06411, EC 4.2.1.17). Catalysed by enoyl-CoA hydratase: paaG; 3-hydroxyacyl-CoA dehydrogenase / enoyl-CoA hydratase / 3-hydroxybutyryl-CoA epimerase: fadB.
- trans-2-Methyl-5-isopropylhexa-2,5-dienoyl-CoA => 3-Hydroxy-2,6-dimethyl-5-methylene-heptanoyl-CoA. trans-2-Methyl-5-isopropylhexa-2,5-dienoyl-CoA + H2O <=> 3-Hydroxy-2,6-dimethyl-5-methylene-heptanoyl-CoA (R06412, EC 4.2.1.17). Catalysed by enoyl-CoA hydratase: paaG; 3-hydroxyacyl-CoA dehydrogenase / enoyl-CoA hydratase / 3-hydroxybutyryl-CoA epimerase: fadB.
- Links (R)-(+)-Citronellal and Citronellate. (R)-(+)-Citronellal + NAD+ + H2O <=> Citronellate + NADH + H+ (R08087, EC 1.2.1.-). Catalysed by citronellol/citronellal dehydrogenase: AMED_2890.
- Citronellyl-CoA => Geranoyl-CoA. Citronellyl-CoA + Acceptor <=> Geranoyl-CoA + Reduced acceptor (R08089, EC 1.3.99.-). Catalysed by citronellyl-CoA dehydrogenase: acd (AMED_5310).
- Links (S)-(-)-Citronellal and Citronellate. (S)-(-)-Citronellal + NAD+ + H2O <=> Citronellate + NADH + H+ (R08096, EC 1.2.1.-). Catalysed by citronellol/citronellal dehydrogenase: AMED_2890.
- Links beta-Citronellol and (R)-(+)-Citronellal. beta-Citronellol + NAD+ <=> (R)-(+)-Citronellal + NADH + H+ (R10125, EC 1.1.1.-). Catalysed by citronellol/citronellal dehydrogenase: AMED_2890.
- Links (-)-Citronellol and (S)-(-)-Citronellal. (-)-Citronellol + NAD+ <=> (S)-(-)-Citronellal + NADH + H+ (R10126, EC 1.1.1.-). Catalysed by citronellol/citronellal dehydrogenase: AMED_2890.

The pathway described above: Pinene, camphor and geraniol degradation - Amycolatopsis mediterranei U32
KEGG pathway amd00907
Class: Metabolism > Metabolism of terpenoids and polyketides
